One subsystem of AGORA2 Campylobacter coli 1948, a genome-scale metabolic model of Campylobacter coli 1948, version 2.01: 19 reactions and 8 genes.

reaction | equation | compartment | EC | gene rule | PMID
S-adenosylmethione:2-demthylmenaquinone methyltransferase (menaquinone 8) | 2-Demethylmenaquinone 8 + S-Adenosyl-L-methionine <=> S-Adenosyl-L-homocysteine + H+ + Menaquinone 8 | cytosol | - | 887296.3.1364.peg | -
Chorismate dehydratase | chorismate => 3-[(1-Carboxyvinyl)oxy]benzoate + H2O | cytosol | - | 887296.3.541.peg | -
Aminodeoxyfutalosine synthase | 3-[(1-Carboxyvinyl)oxy]benzoate + S-Adenosyl-L-methionine + H2O => 6-Amino-6-deoxyfutalosine + Bicarbonate + L-methionine | cytosol | - | 887296.3.394.peg | -
Aminodeoxyfutalosine deaminase | 6-Amino-6-deoxyfutalosine + H2O => Futalosinate + Ammonium | cytosol | - | 887296.3.889.peg | -
Futalosine hydrolase | Futalosinate + H2O => Dehypoxanthine futalosinate + Hypoxanthine | cytosol | - | 887296.3.889.peg | -
Dehypoxanthine futalosine:S-adenosyl-L-methionine oxidoreductase (cyclizing) | S-Adenosyl-L-methionine + Dehypoxanthine futalosinate => Cyclic dehypoxanthine futalosine + 5-Deoxyadenosine + H+ + L-methionine | cytosol | - | 887296.3.41.peg | -
1,4-dihydroxy-6-naphthoate synthase (predicted reaction) | Cyclic dehypoxanthine futalosine => 1,4-dihydroxy-6-naphthoate + D-Glyceraldehyde | cytosol | - | 887296.3.377.peg | -
1,4-dihydroxy-6-naphthoate octaprenyltransferase (predicted reaction) | 1,4-dihydroxy-6-naphthoate + H+ + all-trans-Octaprenyl diphosphate => 2-Demethylmenaquinol 8 + CO2 + Diphosphate | cytosol | - | 887296.3.642.peg or 887296.3.1139.peg | -
S-adenosylmethione:2-demthylmenaquinole methyltransferase (menaquinone 8) | 2-Demethylmenaquinol 8 + S-Adenosyl-L-methionine => S-Adenosyl-L-homocysteine + H+ + Menaquinol 8 | cytosol | 2.1.1.163 | - | -
Aminodeoxyfutalosine nucleosidase | 6-Amino-6-deoxyfutalosine + H2O => Adenine + Dehypoxanthine futalosinate + H+ | cytosol | - | 887296.3.889.peg | -
Chorismate pyruvate lyase | chorismate => 4-hydroxybenzoate + Pyruvate | cytosol | 4.1.3.40 | - | -
Hydroxybenzoate octaprenyltransferase | 4-hydroxybenzoate + all-trans-Octaprenyl diphosphate => 3-Octaprenyl-4-hydroxybenzoate + Diphosphate | cytosol | 2.5.1.39 | - | -
Octaprenyl-hydroxybenzoate decarboxylase | 3-Octaprenyl-4-hydroxybenzoate + H+ => 2-Octaprenylphenol + CO2 | cytosol | 4.1.1.- | - | -
2-Octaprenylphenol hydroxylase (anaerobic) | 2-Octaprenylphenol + 2 ATP + 3 H2O + NAD+ => 2-Octaprenyl-6-hydroxyphenol + 2 ADP + 3 H+ + NADH + 2 phosphate | cytosol | - | - | -
2-octaprenyl-6-hydroxyphenol methylase | 2-Octaprenyl-6-hydroxyphenol + S-Adenosyl-L-methionine => 2-Octaprenyl-6-methoxyphenol + S-Adenosyl-L-homocysteine + H+ | cytosol | 2.1.1.222, 2.1.1.64 | - | -
2-octaprenyl-6-methoxyphenol hydroxylase (anaerobic) | 2-Octaprenyl-6-methoxyphenol + 2 ATP + 3 H2O + NAD+ => 2-Octaprenyl-6-methoxy-1,4-benzoquinol + 2 ADP + 3 H+ + NADH + 2 phosphate | cytosol | 1.14.13.- | - | -
2-Octaprenyl-6-methoxy-benzoquinol methylase | 2-Octaprenyl-6-methoxy-1,4-benzoquinol + S-Adenosyl-L-methionine => 2-Octaprenyl-3-methyl-6-methoxy- 1,4-benzoquinol + S-Adenosyl-L-homocysteine + H+ | cytosol | 2.1.1.201 | - | -
2-Octaprenyl-3-methyl-6-methoxy-1,4-benzoquinol hydroxylase (anaerobic) | 2-Octaprenyl-3-methyl-6-methoxy- 1,4-benzoquinol + 2 ATP + 3 H2O + NAD+ => 2-Octaprenyl-3-methyl-5-hydroxy-6-methoxy-1,4-benzoquinol + 2 ADP + 3 H+ + NADH + 2 phosphate | cytosol | 1.14.13.- | - | -
3-Dimethylubiquinonol 3-methyltransferase | 2-Octaprenyl-3-methyl-5-hydroxy-6-methoxy-1,4-benzoquinol + S-Adenosyl-L-methionine => S-Adenosyl-L-homocysteine + H+ + Ubiquinol-8 | cytosol | 2.1.1.64 | - | -

Genes: 887296.3.889.peg, 887296.3.394.peg, 887296.3.1364.peg, 887296.3.541.peg, 887296.3.642.peg, 887296.3.1139.peg, 887296.3.377.peg, 887296.3.41.peg

Subsystem: Ubiquinone and other terpenoid-quinone biosynthesis